One subsystem of Path2Models BMID000000141123, a genome-scale metabolic model of Geobacillus sp. (strain C56-T3): 2 reactions and 2 genes.
The model assigns no subsystems; reactions are grouped by the KEGG pathway of their KEGG reaction, so a group may be only a fragment of its pathway. Arrows are two-way because the pipeline did not curate directions.

1. R05406, EC 1.13.11.2
   H(+) + 5-Chloro-2-hydroxymuconic semialdehyde <-> 4-chlorocatechol + dioxygen  (intracellular)
   Genes: GC56T3_2844

2. Chloroacetic acid halidohydrolase, EC 3.8.1.10, 3.8.1.2, 3.8.1.3, 3.8.1.9
   H(+) + glycolate + Cl(-) <-> chloroacetate + H2O  (intracellular)
   Genes: MetaCyc_GI2V_2099_MONOMER

Subsystem: Chlorocyclohexane and chlorobenzene degradation